halo_metacycmodel_80 (Halo-GEM): cis-vaccenate biosynthesis
Organism: an organism that the file does not name
5 reactions and 5 genes.

1. 3-oxo-cis-vaccenoyl-[acp] synthase (2.3.1.179-RXN), EC 2.3.1.179
   Malonyl-acyl-carrierprotein- + H+ + O-(S-9Z-hexadecenoylpantetheine-4'-phosphoryl)-L-serine residue → 3-oxo-cis-vaccenoyl-ACPs + Acyl carrier protein + CO2  (system)
   Genes: g0319

2. 3-oxo-cis-vaccenoyl-[acp] reductase (RXN-9556), EC 1.1.1.100
   3-oxo-cis-vaccenoyl-ACPs + NADPH + H+ → NADP+ + (R)-3-hydroxy-cis-vacc-11-enoyl-[acp]  (system)
   Genes: g0321

3. 3-hydroxy cis vaccenoyl-[acp] dehydratase (RXN-9557), EC 4.2.1.59
   (R)-3-hydroxy-cis-vacc-11-enoyl-[acp] → H2O + a ( 2-trans-11-cis)-octadeca-2,11-dienoyl-[acyl-carrier protein]  (system)
   Genes: g2471

4. cis-vaccen-2-enoyl-[acp] reductase (RXN-9558), EC 1.3.1.9
   NADH + H+ + a ( 2-trans-11-cis)-octadeca-2,11-dienoyl-[acyl-carrier protein] → Cis-vaccenoyl-ACPs + NAD+  (system)
   Genes: g0106

5. cis-vaccenoyl-[acp] thioesterase (RXN-9555), EC 3.1.2.14
   Cis-vaccenoyl-ACPs + H2O → Acyl carrier protein + cis-vaccenate + H+  (system)
   Genes: g0656